One subsystem of AGORA2 Helicobacter pylori GAM120Ai, a genome-scale metabolic model of Helicobacter pylori GAM120Ai, version 2.01: 150 reactions and 33 genes.
Reactions are grouped by the subsystem they have in other AGORA2 strains.

1. S-adenosylhomocysteine nucleosidase, EC 3.2.2.9
   S-Adenosyl-L-homocysteine + H2O → Adenine + S-Ribosyl-L-homocysteine  (cytoplasm)

2. 14-methyl-hexa-decanoyl-ACP[acyl-carrier-protein] transferase, EC 2.3.1.180
   14-methyl-hexa-decanoyl-ACP + CoA ⇌ acyl carrier protein + fa12coa,Anteiso-C17:0 CoA Anteisoheptadecanoyl-CoA  (cytoplasm)
   Genes: WP_001938138.1 or HMPREF1401_RS05835

3. 2-methylbutanoyl-CoA[acyl-carrier-protein] transferase, EC 2.3.1.180
   2-methylbutanoyl-CoA(4-) + acyl carrier protein ⇌ 2-methylbutanoyl-ACP,2-methylbutyryl-ACP + CoA  (cytoplasm)
   Genes: HMPREF1401_RS05835 or WP_001938138.1

4. 12-methyl-tetra-decanoyl-ACP[acyl-carrier-protein] transferase, EC 2.3.1.180
   12-methyl-tetra-decanoyl-ACP + CoA ⇌ acyl carrier protein + fa4coa,Anteiso-C15:0 CoA Anteisopentadecanoyl-CoA  (cytoplasm)
   Genes: HMPREF1401_RS05835 or WP_001938138.1

5. 2-methylpropionyl-CoA[acyl-carrier-protein] transferase, EC 2.3.1.180
   acyl carrier protein + isobutyryl-CoA(4-) ⇌ 2-methylpropionyl-ACP,isobutyryl-ACP + CoA  (cytoplasm)
   Genes: WP_001938138.1 or HMPREF1401_RS05835

6. 14-methyl-pentadecanoyl-ACP[acyl-carrier-protein] transferase, EC 2.3.1.180
   14-methyl-pentadecanoyl-ACP + CoA ⇌ acyl carrier protein + fa6coa,Iso-C16:0 CoA Isohexadecanoyl-CoA  (cytoplasm)
   Genes: WP_001938138.1 or HMPREF1401_RS05835

7. 15-methyl-hexa-decanoyl-ACP[acyl-carrier-protein] transferase, EC 2.3.1.180
   15-methyl-hexa-decanoyl-ACP + CoA ⇌ acyl carrier protein + fa11coa, Iso-C17:0 CoA Isoheptadecanoyl-CoA  (cytoplasm)
   Genes: WP_001938138.1 or HMPREF1401_RS05835

8. 13-methyl-tetra-decanoyl-ACP[acyl-carrier-protein] transferase, EC 2.3.1.180
   13-methyl-tetra-decanoyl-ACP + CoA ⇌ acyl carrier protein + fa3coa,Iso-C15:0 CoA Isopentadecanoyl-CoA  (cytoplasm)
   Genes: HMPREF1401_RS05835 or WP_001938138.1

9. 12-methyl-tridecanoyl-ACP[acyl-carrier-protein] transferase, EC 2.3.1.180
   12-methyl-tridecanoyl-ACP + CoA ⇌ acyl carrier protein + fa1coa,Iso-C14:0 CoA Isotetradecanoyl-CoA  (cytoplasm)
   Genes: WP_001938138.1 or HMPREF1401_RS05835

10. 3-methylbutanoyl-CoA[acyl-carrier-protein] transferase, EC 2.3.1.180
   acyl carrier protein + Isovaleryl-CoA ⇌ 3-methylbutanoyl-ACP,isovaleryl-ACP + CoA  (cytoplasm)
   Genes: WP_001938138.1 or HMPREF1401_RS05835

11. Malonyl CoAacyl carrier protein S malonyltransferase
   acyl carrier protein + Malonyl-CoA → CoA + Malonyl-[acyl-carrier protein]  (cytoplasm)
   Genes: HMPREF1401_RS05835 or WP_001938138.1

12. hexadecanoyl-ACP[acyl-carrier-protein] transferase, EC 2.3.1.180
   CoA + Palmitoyl-ACP (n-C16:0ACP) ⇌ acyl carrier protein + Palmitoyl-CoA (n-C16:0CoA)  (cytoplasm)
   Genes: HMPREF1401_RS05835 or WP_001938138.1

13. stearyl-ACP[acyl-carrier-protein] transferase, EC 2.3.1.180
   CoA + Octadecanoyl-ACP (n-C18:0ACP) ⇌ acyl carrier protein + Stearoyl-CoA (n-C18:0CoA)  (cytoplasm)
   Genes: HMPREF1401_RS05835 or WP_001938138.1

14. tetradecanoyl-ACP[acyl-carrier-protein] transferase, EC 2.3.1.180
   CoA + Myristoyl-ACP (n-C14:0ACP) ⇌ acyl carrier protein + Tetradecanoyl-CoA (n-C14:0CoA)  (cytoplasm)
   Genes: WP_001938138.1 or HMPREF1401_RS05835

15. myristoyl-1-acylglycerol-3-phosphate O-acyltransferase, EC 2.3.1.51
   1-tetradecanoyl-sn-glycerol 3-phosphate + Tetradecanoyl-CoA (n-C14:0CoA) → CoA + 1,2-ditetradecanoyl-sn-glycerol 3-phosphate  (cytoplasm)
   Genes: HMPREF1401_RS02690

16. CDP-diacylglycerol synthetase (n-C14:0), EC 2.7.7.41
   CTP + H+ + 1,2-ditetradecanoyl-sn-glycerol 3-phosphate → CDP-1,2-ditetradecanoylglycerol + Diphosphate  (cytoplasm)
   Genes: HMPREF1401_RS08485 or WP_001938560.1

17. CDP-Diacylglycerol pyrophostatase (n-C14:0), EC 3.6.1.26
   CDP-1,2-ditetradecanoylglycerol + H2O → CMP + 2 H+ + 1,2-ditetradecanoyl-sn-glycerol 3-phosphate  (cytoplasm)
   Genes: HMPREF1401_RS09680

18. Phosphatidylglycerol synthase (n-C14:0), EC 2.7.8.5
   CDP-1,2-ditetradecanoylglycerol + Glycerol 3-phosphate → CMP + H+ + Phosphatidylglycerophosphate (ditetradecanoyl, n-C14:0)  (cytoplasm)
   Genes: HMPREF1401_RS0102125 or WP_025452582.1

19. phosphatidylglycerol phosphate phosphatase (n-C14:0), EC 3.1.3.27
   H2O + Phosphatidylglycerophosphate (ditetradecanoyl, n-C14:0) → Phosphatidylglycerol (ditetradecanoyl, n-C14:0) + phosphate  (cytoplasm)
   Genes: WP_001938706.1 or HMPREF1401_RS09310

20. myristoyl-cardiolipin synthase, EC 2.7.8.-
   2 Phosphatidylglycerol (ditetradecanoyl, n-C14:0) ⇌ cardiolipin (tetratetradecanoyl, n-C14:0) + Glycerol  (cytoplasm)
   Genes: HMPREF1401_RS08235

21. palmitoyl-cardiolipin synthase, EC 2.7.8.-
   2 Phosphatidylglycerol (dihexadecanoyl, n-C16:0) ⇌ cardiolipin (tetrahexadecanoyl, n-C16:0) + Glycerol  (cytoplasm)
   Genes: HMPREF1401_RS08235

22. stearoyl-cardiolipin synthase, EC 2.7.8.-
   2 Phosphatidylglycerol (dioctadecanoyl, n-C18:0) ⇌ cardiolipin (tetraoctadecanoyl, n-C18:0) + Glycerol  (cytoplasm)
   Genes: HMPREF1401_RS08235

23. anteisopentadecanoyl-cardiolipin synthase, EC 2.7.8.-
   2 Phosphatidylglycerol (12-methyl-tetradecanoyl, anteiso-C15) ⇌ cardiolipin (12-methyl-tetradecanoyl, anteiso-C15) + Glycerol  (cytoplasm)
   Genes: HMPREF1401_RS08235

24. anteisoheptadecanoyl-cardiolipin synthase, EC 2.7.8.-
   2 Phosphatidylglycerol (14-methyl-hexadecanoyl, anteiso-C17) ⇌ cardiolipin (14-methyl-hexadecanoyl, anteiso-C17) + Glycerol  (cytoplasm)
   Genes: HMPREF1401_RS08235

25. isotetradecanoyl-cardiolipin synthase, EC 2.7.8.-
   2 Phosphatidylglycerol (12-methyltridecanoyl, iso-C14) ⇌ cardiolipin (12-methyl-tridecanoyl, iso-C14) + Glycerol  (cytoplasm)
   Genes: HMPREF1401_RS08235

26. isopentadecanoyl-cardiolipin synthase, EC 2.7.8.-
   2 Phosphatidylglycerol (13-methyltetradecanoyl, iso-C15) ⇌ cardiolipin (13-methyl-tetradecanoyl, iso-C15) + Glycerol  (cytoplasm)
   Genes: HMPREF1401_RS08235

27. isohexadecanoyl-cardiolipin synthase, EC 2.7.8.-
   2 Phosphatidylglycerol (14-methylpentadecanoyl, iso-C16) ⇌ cardiolipin (14-methyl-pentadecanoyl, iso-C16) + Glycerol  (cytoplasm)
   Genes: HMPREF1401_RS08235

28. isoheptadecanoyl-cardiolipin synthase, EC 2.7.8.-
   2 Phosphatidylglycerol (15-methyl-hexadecanoyl, iso-C17) ⇌ cardiolipin (15-methyl-hexadecanoyl, iso-C17) + Glycerol  (cytoplasm)
   Genes: HMPREF1401_RS08235

29. Phosphatidylserine syntase (n-C14:0), EC 2.7.8.8
   CDP-1,2-ditetradecanoylglycerol + L-serine → CMP + H+ + phosphatidylserine (ditetradecanoyl, n-C14:0)  (cytoplasm)
   Genes: WP_001122188.1 or HMPREF1401_RS06740

30. Phosphatidylserine decarboxylase (n-C14:0), EC 4.1.1.65
   H+ + phosphatidylserine (ditetradecanoyl, n-C14:0) → CO2 + phosphatidylethanolamine (ditetradecanoyl, n-C14:0)  (cytoplasm)
   Genes: WP_001937688.1

31. stearoyl-1-acylglycerol-3-phosphate O-acyltransferase, EC 2.3.1.51
   1-octadecanoyl-sn-glycerol 3-phosphate + Stearoyl-CoA (n-C18:0CoA) → CoA + 1,2-dioctadecanoyl-sn-glycerol 3-phosphate  (cytoplasm)
   Genes: HMPREF1401_RS02690

32. CDP-diacylglycerol synthetase (n-C18:0), EC 2.7.7.41
   CTP + H+ + 1,2-dioctadecanoyl-sn-glycerol 3-phosphate → CDP-1,2-dioctadecanoylglycerol + Diphosphate  (cytoplasm)
   Genes: HMPREF1401_RS08485 or WP_001938560.1

33. CDP-Diacylglycerol pyrophostatase (n-C18:0), EC 3.6.1.26
   CDP-1,2-dioctadecanoylglycerol + H2O → CMP + 2 H+ + 1,2-dioctadecanoyl-sn-glycerol 3-phosphate  (cytoplasm)
   Genes: HMPREF1401_RS09680

34. Phosphatidylglycerol synthase (n-C18:0), EC 2.7.8.5
   CDP-1,2-dioctadecanoylglycerol + Glycerol 3-phosphate → CMP + H+ + Phosphatidylglycerophosphate (dioctadecanoyl, n-C18:0)  (cytoplasm)
   Genes: HMPREF1401_RS0102125 or WP_025452582.1

35. phosphatidylglycerol phosphate phosphatase (n-C18:0), EC 3.1.3.27
   H2O + Phosphatidylglycerophosphate (dioctadecanoyl, n-C18:0) → Phosphatidylglycerol (dioctadecanoyl, n-C18:0) + phosphate  (cytoplasm)
   Genes: HMPREF1401_RS09310 or WP_001938706.1

36. Phosphatidylserine syntase (n-C18:0), EC 2.7.8.8
   CDP-1,2-dioctadecanoylglycerol + L-serine → CMP + H+ + phosphatidylserine (dioctadecanoyl, n-C18:0)  (cytoplasm)
   Genes: HMPREF1401_RS06740 or WP_001122188.1

37. Phosphatidylserine decarboxylase (n-C18:0), EC 4.1.1.65
   H+ + phosphatidylserine (dioctadecanoyl, n-C18:0) → CO2 + phosphatidylethanolamine (dioctadecanoyl, n-C18:0)  (cytoplasm)
   Genes: WP_001937688.1

38. palmitoyl-1-acylglycerol-3-phosphate O-acyltransferase, EC 2.3.1.51
   1-hexadecanoyl-sn-glycerol 3-phosphate + Palmitoyl-CoA (n-C16:0CoA) → CoA + 1,2-dihexadecanoyl-sn-glycerol 3-phosphate  (cytoplasm)
   Genes: HMPREF1401_RS02690

39. CDP-diacylglycerol synthetase (n-C16:0), EC 2.7.7.41
   CTP + H+ + 1,2-dihexadecanoyl-sn-glycerol 3-phosphate → CDP-1,2-dihexadecanoylglycerol + Diphosphate  (cytoplasm)
   Genes: WP_001938560.1 or HMPREF1401_RS08485

40. CDP-Diacylglycerol pyrophostatase (n-C16:0), EC 3.6.1.26
   CDP-1,2-dihexadecanoylglycerol + H2O → CMP + 2 H+ + 1,2-dihexadecanoyl-sn-glycerol 3-phosphate  (cytoplasm)
   Genes: HMPREF1401_RS09680

41. Phosphatidylglycerol synthase (n-C16:0), EC 2.7.8.5
   CDP-1,2-dihexadecanoylglycerol + Glycerol 3-phosphate → CMP + H+ + Phosphatidylglycerophosphate (dihexadecanoyl, n-C16:0)  (cytoplasm)
   Genes: HMPREF1401_RS0102125 or WP_025452582.1

42. phosphatidylglycerol phosphate phosphatase (n-C16:0), EC 3.1.3.27
   H2O + Phosphatidylglycerophosphate (dihexadecanoyl, n-C16:0) → Phosphatidylglycerol (dihexadecanoyl, n-C16:0) + phosphate  (cytoplasm)
   Genes: HMPREF1401_RS09310 or WP_001938706.1

43. Phosphatidylserine syntase (n-C16:0), EC 2.7.8.8
   CDP-1,2-dihexadecanoylglycerol + L-serine → CMP + H+ + phosphatidylserine (dihexadecanoyl, n-C16:0)  (cytoplasm)
   Genes: WP_001122188.1 or HMPREF1401_RS06740

44. Phosphatidylserine decarboxylase (n-C16:0), EC 4.1.1.65
   H+ + phosphatidylserine (dihexadecanoyl, n-C16:0) → CO2 + phosphatidylethanolamine (dihexadecanoyl, n-C16:0)  (cytoplasm)
   Genes: WP_001937688.1

45. isotetradecanoyl-1-acylglycerol-3-phosphate O-acyltransferase, EC 2.3.1.51
   1-isotetradecanoyl-sn-glycerol 3-phosphate (12-methyl-tridecanoyl, iso-C14) + fa1coa,Iso-C14:0 CoA Isotetradecanoyl-CoA → CoA + H+ + 1,2-diisotetradecanoyl-sn-glycerol 3-phosphate (12-methyl-tridecanoyl, iso-C14)  (cytoplasm)
   Genes: HMPREF1401_RS02690

46. isotetradecanoyl-phosphatidate cytidylyltransferase, EC 2.7.7.41
   CTP + H+ + 1,2-diisotetradecanoyl-sn-glycerol 3-phosphate (12-methyl-tridecanoyl, iso-C14) → CDP-1,2-diisotetradecanoylglycerol (12-methyl-tridecanoyl, iso-C14) + Diphosphate  (cytoplasm)
   Genes: HMPREF1401_RS08485 or WP_001938560.1

47. isotetradecanoyl-CDPdiacylglycerolsn-glycerol-3-phosphate 3-phosphatidyltransferase, EC 2.7.8.5
   CDP-1,2-diisotetradecanoylglycerol (12-methyl-tridecanoyl, iso-C14) + Glycerol 3-phosphate → CMP + H+ + Phosphatidylglycerophosphate (12-methyltridecanoyl, iso-C14)  (cytoplasm)
   Genes: HMPREF1401_RS0102125 or WP_025452582.1

48. isotetradecanoyl-Phosphatidylglycerophosphate phosphohydrolase, EC 3.1.3.27
   H2O + Phosphatidylglycerophosphate (12-methyltridecanoyl, iso-C14) → Phosphatidylglycerol (12-methyltridecanoyl, iso-C14) + phosphate  (cytoplasm)
   Genes: HMPREF1401_RS09310 or WP_001938706.1

49. isotetradecanoyl-CDPdiacylglycerol-serine O-phosphatidyltransferase, EC 2.7.8.8
   CDP-1,2-diisotetradecanoylglycerol (12-methyl-tridecanoyl, iso-C14) + L-serine → CMP + H+ + Phosphatidylserine (12-methyl-tridecanoyl, iso-C14)  (cytoplasm)
   Genes: WP_001122188.1 or HMPREF1401_RS06740

50. isotetradecanoyl-phosphatidylserine decarboxylase, EC 4.1.1.65
   H+ + Phosphatidylserine (12-methyl-tridecanoyl, iso-C14) → CO2 + Phosphatidylethanolamine (12-methyl-tridecanoyl, iso-C14)  (cytoplasm)
   Genes: WP_001937688.1

51. isotetradecanoyl-glycerol-3-phosphate O-acyltransferase, EC 2.3.1.15
   Glycerol 3-phosphate + H+ + fa1coa,Iso-C14:0 CoA Isotetradecanoyl-CoA → 1-isotetradecanoyl-sn-glycerol 3-phosphate (12-methyl-tridecanoyl, iso-C14) + CoA  (cytoplasm)
   Genes: WP_025450640.1 or (HMPREF1401_RS04575 and HMPREF1401_RS08405)

52. isopentadecanoyl-1-acylglycerol-3-phosphate O-acyltransferase, EC 2.3.1.51
   1-isopentadecanoyl-sn-glycerol 3-phosphate (13-methyl-tetradecanoyl, iso-C15) + fa3coa,Iso-C15:0 CoA Isopentadecanoyl-CoA → CoA + H+ + 1,2-diisopentadecanoyl-sn-glycerol 3-phosphate (13-methyl-tetradecanoyl, iso-C15)  (cytoplasm)
   Genes: HMPREF1401_RS02690

53. isopentadecanoyl-phosphatidate cytidylyltransferase, EC 2.7.7.41
   CTP + H+ + 1,2-diisopentadecanoyl-sn-glycerol 3-phosphate (13-methyl-tetradecanoyl, iso-C15) → CDP-1,2-diisopentadecanoylglycerol (13-methyl-tetradecanoyl, iso-C15) + Diphosphate  (cytoplasm)
   Genes: HMPREF1401_RS08485 or WP_001938560.1

54. isopentadecanoyl-CDPdiacylglycerolsn-glycerol-3-phosphate 3-phosphatidyltransferase, EC 2.7.8.5
   CDP-1,2-diisopentadecanoylglycerol (13-methyl-tetradecanoyl, iso-C15) + Glycerol 3-phosphate → CMP + H+ + Phosphatidylglycerophosphate (13-methyltetradecanoyl, iso-C15)  (cytoplasm)
   Genes: HMPREF1401_RS0102125 or WP_025452582.1

55. isopentadecanoyl-Phosphatidylglycerophosphate phosphohydrolase, EC 3.1.3.27
   H2O + Phosphatidylglycerophosphate (13-methyltetradecanoyl, iso-C15) → Phosphatidylglycerol (13-methyltetradecanoyl, iso-C15) + phosphate  (cytoplasm)
   Genes: HMPREF1401_RS09310 or WP_001938706.1

56. isopentadecanoyl-CDPdiacylglycerol-serine O-phosphatidyltransferase, EC 2.7.8.8
   CDP-1,2-diisopentadecanoylglycerol (13-methyl-tetradecanoyl, iso-C15) + L-serine → CMP + H+ + Phosphatidylserine (13-methyl-tetradecanoyl, iso-C15)  (cytoplasm)
   Genes: HMPREF1401_RS06740 or WP_001122188.1

57. isopentadecanoyl-phosphatidylserine decarboxylase, EC 4.1.1.65
   H+ + Phosphatidylserine (13-methyl-tetradecanoyl, iso-C15) → CO2 + Phosphatidylethanolamine (13-methyl-tetradecanoyl, iso-C15)  (cytoplasm)
   Genes: WP_001937688.1

58. isopentadecanoyl-glycerol-3-phosphate O-acyltransferase, EC 2.3.1.15
   Glycerol 3-phosphate + H+ + fa3coa,Iso-C15:0 CoA Isopentadecanoyl-CoA → 1-isopentadecanoyl-sn-glycerol 3-phosphate (13-methyl-tetradecanoyl, iso-C15) + CoA  (cytoplasm)
   Genes: WP_025450640.1 or (HMPREF1401_RS04575 and HMPREF1401_RS08405)

59. isoheptadecanoyl-1-acylglycerol-3-phosphate O-acyltransferase, EC 2.3.1.51
   1-isoheptadecanoyl-sn-glycerol 3-phosphate (15-methyl-hexadecanoyl, iso-C17) + fa11coa, Iso-C17:0 CoA Isoheptadecanoyl-CoA → CoA + 1,2-diisoheptadecanoyl-sn-glycerol 3-phosphate (15-methyl-hexadecanoyl, iso-C17)  (cytoplasm)
   Genes: HMPREF1401_RS02690

60. isoheptadecanoyl-phosphatidate cytidylyltransferase, EC 2.7.7.41
   CTP + H+ + 1,2-diisoheptadecanoyl-sn-glycerol 3-phosphate (15-methyl-hexadecanoyl, iso-C17) → CDP-1,2-diisoheptadecanoylglycerol (15-methyl-hexadecanoyl, iso-C17) + Diphosphate  (cytoplasm)
   Genes: WP_001938560.1 or HMPREF1401_RS08485

61. isoheptadecanoyl-CDPdiacylglycerolsn-glycerol-3-phosphate 3-phosphatidyltransferase, EC 2.7.8.5
   CDP-1,2-diisoheptadecanoylglycerol (15-methyl-hexadecanoyl, iso-C17) + Glycerol 3-phosphate → CMP + H+ + Phosphatidylglycerophosphate (15-methyl-hexadecanoyl, iso-C17)  (cytoplasm)
   Genes: WP_025452582.1 or HMPREF1401_RS0102125

62. isoheptadecanoyl-Phosphatidylglycerophosphate phosphohydrolase, EC 3.1.3.27
   H2O + Phosphatidylglycerophosphate (15-methyl-hexadecanoyl, iso-C17) → Phosphatidylglycerol (15-methyl-hexadecanoyl, iso-C17) + phosphate  (cytoplasm)
   Genes: WP_001938706.1 or HMPREF1401_RS09310

63. isoheptadecanoyl-CDPdiacylglycerol-serine O-phosphatidyltransferase, EC 2.7.8.8
   CDP-1,2-diisoheptadecanoylglycerol (15-methyl-hexadecanoyl, iso-C17) + L-serine → CMP + H+ + Phosphatidylserine (15-methyl-hexadecanoyl, iso-C17)  (cytoplasm)
   Genes: WP_001122188.1 or HMPREF1401_RS06740

64. isoheptadecanoyl-phosphatidylserine decarboxylase, EC 4.1.1.65
   H+ + Phosphatidylserine (15-methyl-hexadecanoyl, iso-C17) → CO2 + Phosphatidylethanolamine (15-methyl-hexadecanoyl, iso-C17)  (cytoplasm)
   Genes: WP_001937688.1

65. isoheptadecanoyl-glycerol-3-phosphate O-acyltransferase, EC 2.3.1.15
   Glycerol 3-phosphate + fa11coa, Iso-C17:0 CoA Isoheptadecanoyl-CoA → 1-isoheptadecanoyl-sn-glycerol 3-phosphate (15-methyl-hexadecanoyl, iso-C17) + CoA  (cytoplasm)
   Genes: WP_025450640.1 or (HMPREF1401_RS04575 and HMPREF1401_RS08405)

66. isohexadecanoyl-1-acylglycerol-3-phosphate O-acyltransferase, EC 2.3.1.51
   1-isohexadecanoyl-sn-glycerol 3-phosphate (14-methyl-pentadecanoyl, iso-C16) + fa6coa,Iso-C16:0 CoA Isohexadecanoyl-CoA → CoA + H+ + 1,2-diisohexadecanoyl-sn-glycerol 3-phosphate (14-methyl-pentadecanoyl, iso-C16)  (cytoplasm)
   Genes: HMPREF1401_RS02690

67. isohexadecanoyl-phosphatidate cytidylyltransferase, EC 2.7.7.41
   CTP + H+ + 1,2-diisohexadecanoyl-sn-glycerol 3-phosphate (14-methyl-pentadecanoyl, iso-C16) → CDP-1,2-diisohexadecanoylglycerol (14-methyl-pentadecanoyl, iso-C16) + Diphosphate  (cytoplasm)
   Genes: WP_001938560.1 or HMPREF1401_RS08485

68. isohexadecanoyl-CDPdiacylglycerolsn-glycerol-3-phosphate 3-phosphatidyltransferase, EC 2.7.8.5
   CDP-1,2-diisohexadecanoylglycerol (14-methyl-pentadecanoyl, iso-C16) + Glycerol 3-phosphate → CMP + H+ + Phosphatidylglycerophosphate (14-methylpentadecanoyl, iso-C16)  (cytoplasm)
   Genes: HMPREF1401_RS0102125 or WP_025452582.1

69. isohexadecanoyl-Phosphatidylglycerophosphate phosphohydrolase, EC 3.1.3.27
   H2O + Phosphatidylglycerophosphate (14-methylpentadecanoyl, iso-C16) → Phosphatidylglycerol (14-methylpentadecanoyl, iso-C16) + phosphate  (cytoplasm)
   Genes: HMPREF1401_RS09310 or WP_001938706.1

70. isohexadecanoyl-CDPdiacylglycerol-serine O-phosphatidyltransferase, EC 2.7.8.8
   CDP-1,2-diisohexadecanoylglycerol (14-methyl-pentadecanoyl, iso-C16) + L-serine → CMP + H+ + Phosphatidylserine (14-methyl-pentadecanoyl, iso-C16)  (cytoplasm)
   Genes: WP_001122188.1 or HMPREF1401_RS06740

71. isohexadecanoyl-phosphatidylserine decarboxylase, EC 4.1.1.65
   H+ + Phosphatidylserine (14-methyl-pentadecanoyl, iso-C16) → CO2 + Phosphatidylethanolamine (14-methyl-pentadecanoyl, iso-C16)  (cytoplasm)
   Genes: WP_001937688.1

72. isohexadecanoyl-glycerol-3-phosphate O-acyltransferase, EC 2.3.1.15
   Glycerol 3-phosphate + H+ + fa6coa,Iso-C16:0 CoA Isohexadecanoyl-CoA → 1-isohexadecanoyl-sn-glycerol 3-phosphate (14-methyl-pentadecanoyl, iso-C16) + CoA  (cytoplasm)
   Genes: WP_025450640.1 or (HMPREF1401_RS04575 and HMPREF1401_RS08405)

73. anteisopentadecanoyl-1-acylglycerol-3-phosphate O-acyltransferase, EC 2.3.1.51
   1-anteisopentadecanoyl-sn-glycerol 3-phosphate (12-methyl-tetradecanoyl, anteiso-C15) + fa4coa,Anteiso-C15:0 CoA Anteisopentadecanoyl-CoA → CoA + H+ + 1,2-dianteisopentadecanoyl-sn-glycerol 3-phosphate (12-methyl-tetradecanoyl, anteiso-C15)  (cytoplasm)
   Genes: HMPREF1401_RS02690

74. anteisopentadecanoyl-phosphatidate cytidylyltransferase, EC 2.7.7.41
   CTP + H+ + 1,2-dianteisopentadecanoyl-sn-glycerol 3-phosphate (12-methyl-tetradecanoyl, anteiso-C15) → CDP-1,2-dianteisopentadecanoylglycerol (12-methyl-tetradecanoyl, anteiso-C15) + Diphosphate  (cytoplasm)
   Genes: HMPREF1401_RS08485 or WP_001938560.1

75. anteisopentadecanoyl-CDPdiacylglycerolsn-glycerol-3-phosphate 3-phosphatidyltransferase, EC 2.7.8.5
   CDP-1,2-dianteisopentadecanoylglycerol (12-methyl-tetradecanoyl, anteiso-C15) + Glycerol 3-phosphate → CMP + H+ + Phosphatidylglycerophosphate (12-methyl-tetradecanoyl, anteiso-C15)  (cytoplasm)
   Genes: HMPREF1401_RS0102125 or WP_025452582.1

76. anteisopentadecanoyl-Phosphatidylglycerophosphate phosphohydrolase, EC 3.1.3.27
   H2O + Phosphatidylglycerophosphate (12-methyl-tetradecanoyl, anteiso-C15) → Phosphatidylglycerol (12-methyl-tetradecanoyl, anteiso-C15) + phosphate  (cytoplasm)
   Genes: HMPREF1401_RS09310 or WP_001938706.1

77. anteisopentadecanoyl-CDPdiacylglycerol-serine O-phosphatidyltransferase, EC 2.7.8.8
   CDP-1,2-dianteisopentadecanoylglycerol (12-methyl-tetradecanoyl, anteiso-C15) + L-serine → CMP + H+ + Phosphatidylserine (12-methyl-tetradecanoyl, anteiso-C15)  (cytoplasm)
   Genes: HMPREF1401_RS06740 or WP_001122188.1

78. anteisopentadecanoyl-phosphatidylserine decarboxylase, EC 4.1.1.65
   H+ + Phosphatidylserine (12-methyl-tetradecanoyl, anteiso-C15) → CO2 + Phosphatidylethanolamine (12-methyl-tetradecanoyl, anteiso-C15)  (cytoplasm)
   Genes: WP_001937688.1

79. anteisopentadecanoyl-glycerol-3-phosphate O-acyltransferase, EC 2.3.1.15
   fa4coa,Anteiso-C15:0 CoA Anteisopentadecanoyl-CoA + Glycerol 3-phosphate + H+ → 1-anteisopentadecanoyl-sn-glycerol 3-phosphate (12-methyl-tetradecanoyl, anteiso-C15) + CoA  (cytoplasm)
   Genes: WP_025450640.1 or (HMPREF1401_RS08405 and HMPREF1401_RS04575)

80. anteisoheptadecanoyl-1-acylglycerol-3-phosphate O-acyltransferase, EC 2.3.1.51
   1-anteisoheptadecanoyl-sn-glycerol 3-phosphate (14-methyl-hexadecanoyl, anteiso-C17) + fa12coa,Anteiso-C17:0 CoA Anteisoheptadecanoyl-CoA → CoA + 1,2-dianteisoheptadecanoyl-sn-glycerol 3-phosphate (14-methyl-hexadecanoyl, anteiso-C17)  (cytoplasm)
   Genes: HMPREF1401_RS02690

81. anteisoheptadecanoyl-phosphatidate cytidylyltransferase, EC 2.7.7.41
   CTP + H+ + 1,2-dianteisoheptadecanoyl-sn-glycerol 3-phosphate (14-methyl-hexadecanoyl, anteiso-C17) → CDP-1,2-dianteisoheptadecanoylglycerol (14-methyl-hexadecanoyl, anteiso-C17) + Diphosphate  (cytoplasm)
   Genes: HMPREF1401_RS08485 or WP_001938560.1

82. anteisoheptadecanoyl-CDPdiacylglycerolsn-glycerol-3-phosphate 3-phosphatidyltransferase, EC 2.7.8.5
   CDP-1,2-dianteisoheptadecanoylglycerol (14-methyl-hexadecanoyl, anteiso-C17) + Glycerol 3-phosphate → CMP + H+ + Phosphatidylglycerophosphate (14-methyl-hexadecanoyl, anteiso-C17)  (cytoplasm)
   Genes: WP_025452582.1 or HMPREF1401_RS0102125

83. anteisoheptadecanoyl-Phosphatidylglycerophosphate phosphohydrolase, EC 3.1.3.27
   H2O + Phosphatidylglycerophosphate (14-methyl-hexadecanoyl, anteiso-C17) → Phosphatidylglycerol (14-methyl-hexadecanoyl, anteiso-C17) + phosphate  (cytoplasm)
   Genes: HMPREF1401_RS09310 or WP_001938706.1

84. anteisoheptadecanoyl-CDPdiacylglycerol-serine O-phosphatidyltransferase, EC 2.7.8.8
   CDP-1,2-dianteisoheptadecanoylglycerol (14-methyl-hexadecanoyl, anteiso-C17) + L-serine → CMP + H+ + Phosphatidylserine (14-methyl-hexadecanoyl, anteiso-C17)  (cytoplasm)
   Genes: HMPREF1401_RS06740 or WP_001122188.1

85. anteisoheptadecanoyl-phosphatidylserine decarboxylase, EC 4.1.1.65
   H+ + Phosphatidylserine (14-methyl-hexadecanoyl, anteiso-C17) → CO2 + Phosphatidylethanolamine (14-methyl-hexadecanoyl, anteiso-C17)  (cytoplasm)
   Genes: WP_001937688.1

86. anteisoheptadecanoyl-glycerol-3-phosphate O-acyltransferase, EC 2.3.1.15
   fa12coa,Anteiso-C17:0 CoA Anteisoheptadecanoyl-CoA + Glycerol 3-phosphate → 1-anteisoheptadecanoyl-sn-glycerol 3-phosphate (14-methyl-hexadecanoyl, anteiso-C17) + CoA  (cytoplasm)
   Genes: WP_025450640.1 or (HMPREF1401_RS04575 and HMPREF1401_RS08405)

87. N-Acyl-L-amino-acid amidohydrolase
   N-Acyl-L-amino acid + H2O ⇌ R total + H+ + L-2-Amino acid  (cytoplasm)
   Genes: WP_001938557.1

88. 6-carboxyhexanoate-CoA ligase, EC 6.2.1.14
   ATP + CoA + Pimelate → AMP + Pimeloyl-CoA + Diphosphate  (cytoplasm)

89. Choline dehydrogenase (NADP)
   Choline + NADP+ ⇌ betaine aldehyde + H+ + NADPH  (cytoplasm)
   Genes: HMPREF1401_RS06315 or WP_025452574.1 or HMPREF1401_RS02740

90. diacylglycerol kinase (n-C12:0), EC 2.7.1.107
   1,2-Diacyl-sn-glycerol (didodecanoyl, n-C12:0) + ATP → ADP + H+ + 1,2-didodecanoyl-sn-glycerol 3-phosphate  (cytoplasm)
   Genes: WP_001279262.1 or HMPREF1401_RS10315

91. CDP-diacylglycerol synthetase (n-C12:0), EC 2.7.7.41
   CTP + H+ + 1,2-didodecanoyl-sn-glycerol 3-phosphate → CDP-1,2-didodecanoylglycerol + Diphosphate  (cytoplasm)
   Genes: WP_001938560.1 or HMPREF1401_RS08485

92. CDP-Diacylglycerol pyrophostatase (n-C12:0), EC 3.6.1.26
   CDP-1,2-didodecanoylglycerol + H2O → CMP + 2 H+ + 1,2-didodecanoyl-sn-glycerol 3-phosphate  (cytoplasm)
   Genes: HMPREF1401_RS09680

93. Phosphatidylglycerol synthase (n-C12:0), EC 2.7.8.5
   CDP-1,2-didodecanoylglycerol + Glycerol 3-phosphate → CMP + H+ + Phosphatidylglycerophosphate (didodecanoyl, n-C12:0)  (cytoplasm)
   Genes: WP_025452582.1 or HMPREF1401_RS0102125

94. phosphatidylglycerol phosphate phosphatase (n-C14:0), EC 3.1.3.27
   H2O + Phosphatidylglycerophosphate (didodecanoyl, n-C12:0) → Phosphatidylglycerol (didodecanoyl, n-C12:0) + phosphate  (cytoplasm)
   Genes: WP_001938706.1 or HMPREF1401_RS09310

95. Phosphatidylserine syntase (n-C12:0), EC 2.7.8.8
   CDP-1,2-didodecanoylglycerol + L-serine → CMP + H+ + phosphatidylserine (didodecanoyl, n-C12:0)  (cytoplasm)
   Genes: WP_001122188.1 or HMPREF1401_RS06740

96. Phosphatidylserine decarboxylase (n-C12:0), EC 4.1.1.65
   H+ + phosphatidylserine (didodecanoyl, n-C12:0) → CO2 + phosphatidylethanolamine (didodecanoyl, n-C12:0)  (cytoplasm)
   Genes: WP_001937688.1

97. diacylglycerol kinase (n-C14:0), EC 2.7.1.107
   1,2-Diacyl-sn-glycerol (ditetradecanoyl, n-C14:0) + ATP → ADP + H+ + 1,2-ditetradecanoyl-sn-glycerol 3-phosphate  (cytoplasm)
   Genes: HMPREF1401_RS10315 or WP_001279262.1

98. diacylglycerol kinase (n-C14:1), EC 2.7.1.107
   1,2-Diacyl-sn-glycerol (ditetradec-7-enoyl, n-C14:1) + ATP → ADP + H+ + 1,2-ditetradec-7-enoyl-sn-glycerol 3-phosphate  (cytoplasm)
   Genes: WP_001279262.1 or HMPREF1401_RS10315

99. CDP-diacylglycerol synthetase (n-C14:1), EC 2.7.7.41
   CTP + H+ + 1,2-ditetradec-7-enoyl-sn-glycerol 3-phosphate → CDP-1,2-ditetradec-7-enoylglycerol + Diphosphate  (cytoplasm)
   Genes: WP_001938560.1 or HMPREF1401_RS08485

100. CDP-Diacylglycerol pyrophostatase (n-C14:1), EC 3.6.1.26
   CDP-1,2-ditetradec-7-enoylglycerol + H2O → CMP + 2 H+ + 1,2-ditetradec-7-enoyl-sn-glycerol 3-phosphate  (cytoplasm)
   Genes: HMPREF1401_RS09680

101. Phosphatidylglycerol synthase (n-C14:1), EC 2.7.8.5
   CDP-1,2-ditetradec-7-enoylglycerol + Glycerol 3-phosphate → CMP + H+ + Phosphatidylglycerophosphate (ditetradec-7-enoyl, n-C14:1)  (cytoplasm)
   Genes: WP_025452582.1 or HMPREF1401_RS0102125

102. phosphatidylglycerol phosphate phosphatase (n-C14:1), EC 3.1.3.27
   H2O + Phosphatidylglycerophosphate (ditetradec-7-enoyl, n-C14:1) → Phosphatidylglycerol (ditetradec-7-enoyl, n-C14:1) + phosphate  (cytoplasm)
   Genes: HMPREF1401_RS09310 or WP_001938706.1

103. Phosphatidylserine syntase (n-C14:1), EC 2.7.8.8
   CDP-1,2-ditetradec-7-enoylglycerol + L-serine → CMP + H+ + phosphatidylserine (ditetradec-7-enoyl, n-C14:1)  (cytoplasm)
   Genes: HMPREF1401_RS06740 or WP_001122188.1

104. Phosphatidylserine decarboxylase (n-C14:1), EC 4.1.1.65
   H+ + phosphatidylserine (ditetradec-7-enoyl, n-C14:1) → CO2 + phosphatidylethanolamine (ditetradec-7-enoyl, n-C14:1)  (cytoplasm)
   Genes: WP_001937688.1

105. diacylglycerol kinase (n-C16:0), EC 2.7.1.107
   1,2-Diacyl-sn-glycerol (dihexadecanoyl, n-C16:0) + ATP → ADP + H+ + 1,2-dihexadecanoyl-sn-glycerol 3-phosphate  (cytoplasm)
   Genes: HMPREF1401_RS10315 or WP_001279262.1

106. diacylglycerol kinase (n-C16:1), EC 2.7.1.107
   1,2-Diacyl-sn-glycerol (dihexadec-9-enoyl, n-C16:1) + ATP → ADP + H+ + 1,2-dihexadec-9-enoyl-sn-glycerol 3-phosphate  (cytoplasm)
   Genes: HMPREF1401_RS10315 or WP_001279262.1

107. CDP-diacylglycerol synthetase (n-C16:1), EC 2.7.7.41
   CTP + H+ + 1,2-dihexadec-9-enoyl-sn-glycerol 3-phosphate → CDP-1,2-dihexadec-9-enoylglycerol + Diphosphate  (cytoplasm)
   Genes: WP_001938560.1 or HMPREF1401_RS08485

108. CDP-Diacylglycerol pyrophostatase (n-C16:1), EC 3.6.1.26
   CDP-1,2-dihexadec-9-enoylglycerol + H2O → CMP + 2 H+ + 1,2-dihexadec-9-enoyl-sn-glycerol 3-phosphate  (cytoplasm)
   Genes: HMPREF1401_RS09680

109. Phosphatidylglycerol synthase (n-C16:1), EC 2.7.8.5
   CDP-1,2-dihexadec-9-enoylglycerol + Glycerol 3-phosphate → CMP + H+ + Phosphatidylglycerophosphate (dihexadec-9-enoyl, n-C16:1)  (cytoplasm)
   Genes: WP_025452582.1 or HMPREF1401_RS0102125

110. phosphatidylglycerol phosphate phosphatase (n-C16:1), EC 3.1.3.27
   H2O + Phosphatidylglycerophosphate (dihexadec-9-enoyl, n-C16:1) → Phosphatidylglycerol (dihexadec-9-enoyl, n-C16:1) + phosphate  (cytoplasm)
   Genes: HMPREF1401_RS09310 or WP_001938706.1

111. Phosphatidylserine syntase (n-C16:1), EC 2.7.8.8
   CDP-1,2-dihexadec-9-enoylglycerol + L-serine → CMP + H+ + phosphatidylserine (dihexadec-9-enoyl, n-C16:1)  (cytoplasm)
   Genes: HMPREF1401_RS06740 or WP_001122188.1

112. Phosphatidylserine decarboxylase (n-C16:1), EC 4.1.1.65
   H+ + phosphatidylserine (dihexadec-9-enoyl, n-C16:1) → CO2 + phosphatidylethanolamine (dihexadec-9enoyl, n-C16:1)  (cytoplasm)
   Genes: WP_001937688.1

113. diacylglycerol kinase (n-C18:0), EC 2.7.1.107
   1,2-Diacyl-sn-glycerol (dioctadecanoyl, n-C18:0) + ATP → ADP + H+ + 1,2-dioctadecanoyl-sn-glycerol 3-phosphate  (cytoplasm)
   Genes: HMPREF1401_RS10315 or WP_001279262.1

114. diacylglycerol kinase (n-C18:1), EC 2.7.1.107
   1,2-Diacyl-sn-glycerol (dioctadec-11-enoyl, n-C18:1) + ATP → ADP + H+ + 1,2-dioctadec-11-enoyl-sn-glycerol 3-phosphate  (cytoplasm)
   Genes: WP_001279262.1 or HMPREF1401_RS10315

115. CDP-diacylglycerol synthetase (n-C18:1), EC 2.7.7.41
   CTP + H+ + 1,2-dioctadec-11-enoyl-sn-glycerol 3-phosphate → CDP-1,2-dioctadec-11-enoylglycerol + Diphosphate  (cytoplasm)
   Genes: WP_001938560.1 or HMPREF1401_RS08485

116. CDP-Diacylglycerol pyrophostatase (n-C18:1), EC 3.6.1.26
   CDP-1,2-dioctadec-11-enoylglycerol + H2O → CMP + 2 H+ + 1,2-dioctadec-11-enoyl-sn-glycerol 3-phosphate  (cytoplasm)
   Genes: HMPREF1401_RS09680

117. Phosphatidylglycerol synthase (n-C18:1), EC 2.7.8.5
   CDP-1,2-dioctadec-11-enoylglycerol + Glycerol 3-phosphate → CMP + H+ + Phosphatidylglycerophosphate (dioctadec-11-enoyl, n-C18:1)  (cytoplasm)
   Genes: HMPREF1401_RS0102125 or WP_025452582.1

118. phosphatidylglycerol phosphate phosphatase (n-C18:1), EC 3.1.3.27
   H2O + Phosphatidylglycerophosphate (dioctadec-11-enoyl, n-C18:1) → Phosphatidylglycerol (dioctadec-11-enoyl, n-C18:1) + phosphate  (cytoplasm)
   Genes: WP_001938706.1 or HMPREF1401_RS09310

119. Phosphatidylserine syntase (n-C18:1), EC 2.7.8.8
   CDP-1,2-dioctadec-11-enoylglycerol + L-serine → CMP + H+ + phosphatidylserine (dioctadec-11-enoyl, n-C18:1)  (cytoplasm)
   Genes: WP_001122188.1 or HMPREF1401_RS06740

120. Phosphatidylserine decarboxylase (n-C18:1), EC 4.1.1.65
   H+ + phosphatidylserine (dioctadec-11-enoyl, n-C18:1) → CO2 + phosphatidylethanolamine (dioctadec-11-enoyl, n-C18:1)  (cytoplasm)
   Genes: WP_001937688.1

121. Ethanolamine-Phosphate Cytidylyltransferase, EC 2.7.7.14
   (2-Aminoethyl)phosphonate + CTP + H+ → CMP-2-aminoethylphosphonate + Diphosphate  (cytoplasm)
   Genes: HMPREF1401_RS10390

122. glycerol-3-phosphate acyltransferase (C12:0), EC 2.3.1.15
   Dodecanoyl-ACP (n-C12:0ACP) + Glycerol 3-phosphate → 1-acyl-sn-glycerol 3-phosphate(2-) + acyl carrier protein  (cytoplasm)
   Genes: WP_025450640.1 or (HMPREF1401_RS04575 and HMPREF1401_RS08405)

123. 1-tetradecanoyl-sn-glycerol 3-phosphate O-acyltransferase (n-C12:0), EC 2.3.1.51
   1-acyl-sn-glycerol 3-phosphate(2-) + Dodecanoyl-ACP (n-C12:0ACP) → acyl carrier protein + 1,2-didodecanoyl-sn-glycerol 3-phosphate  (cytoplasm)
   Genes: HMPREF1401_RS02690

124. glycerol-3-phosphate acyltransferase (C14:0), EC 2.3.1.15
   Glycerol 3-phosphate + Myristoyl-ACP (n-C14:0ACP) → 1-tetradecanoyl-sn-glycerol 3-phosphate + acyl carrier protein  (cytoplasm)
   Genes: WP_025450640.1 or (HMPREF1401_RS04575 and HMPREF1401_RS08405)

125. 1-tetradecanoyl-sn-glycerol 3-phosphate O-acyltransferase (n-C14:0), EC 2.3.1.51
   1-tetradecanoyl-sn-glycerol 3-phosphate + Myristoyl-ACP (n-C14:0ACP) → acyl carrier protein + 1,2-ditetradecanoyl-sn-glycerol 3-phosphate  (cytoplasm)
   Genes: HMPREF1401_RS02690

126. glycerol-3-phosphate acyltransferase (C14:1), EC 2.3.1.15
   Glycerol 3-phosphate + cis-tetradec-7-enoyl-[acyl-carrier protein] (n-C14:1) → 1-tetradec-7-enoyl-sn-glycerol 3-phosphate + acyl carrier protein  (cytoplasm)
   Genes: WP_025450640.1 or (HMPREF1401_RS08405 and HMPREF1401_RS04575)

127. 1-tetradec-7-enoyl-sn-glycerol 3-phosphate O-acyltransferase (n-C14:1), EC 2.3.1.51
   1-tetradec-7-enoyl-sn-glycerol 3-phosphate + cis-tetradec-7-enoyl-[acyl-carrier protein] (n-C14:1) → acyl carrier protein + 1,2-ditetradec-7-enoyl-sn-glycerol 3-phosphate  (cytoplasm)
   Genes: HMPREF1401_RS02690

128. glycerol-3-phosphate acyltransferase (C16:0), EC 2.3.1.15
   Glycerol 3-phosphate + Palmitoyl-ACP (n-C16:0ACP) → 1-hexadecanoyl-sn-glycerol 3-phosphate + acyl carrier protein  (cytoplasm)
   Genes: WP_025450640.1 or (HMPREF1401_RS04575 and HMPREF1401_RS08405)

129. 1-hexadecanoyl-sn-glycerol 3-phosphate O-acyltransferase (n-C16:0), EC 2.3.1.51
   1-hexadecanoyl-sn-glycerol 3-phosphate + Palmitoyl-ACP (n-C16:0ACP) → acyl carrier protein + 1,2-dihexadecanoyl-sn-glycerol 3-phosphate  (cytoplasm)
   Genes: HMPREF1401_RS02690

130. glycerol-3-phosphate acyltransferase (C16:1), EC 2.3.1.15
   Glycerol 3-phosphate + cis-hexadec-9-enoyl-[acyl-carrier protein] (n-C16:1) → 1-hexadec-9-enoyl-sn-glycerol 3-phosphate + acyl carrier protein  (cytoplasm)
   Genes: WP_025450640.1 or (HMPREF1401_RS08405 and HMPREF1401_RS04575)

131. 1-hexadec-7-enoyl-sn-glycerol 3-phosphate O-acyltransferase (n-C16:1), EC 2.3.1.51
   1-hexadec-9-enoyl-sn-glycerol 3-phosphate + cis-hexadec-9-enoyl-[acyl-carrier protein] (n-C16:1) → acyl carrier protein + 1,2-dihexadec-9-enoyl-sn-glycerol 3-phosphate  (cytoplasm)
   Genes: HMPREF1401_RS02690

132. glycerol-3-phosphate acyltransferase (C18:0), EC 2.3.1.15
   Glycerol 3-phosphate + Octadecanoyl-ACP (n-C18:0ACP) → 1-octadecanoyl-sn-glycerol 3-phosphate + acyl carrier protein  (cytoplasm)
   Genes: WP_025450640.1 or (HMPREF1401_RS04575 and HMPREF1401_RS08405)

133. 1-octadecanoyl-sn-glycerol 3-phosphate O-acyltransferase (n-C18:0), EC 2.3.1.51
   1-octadecanoyl-sn-glycerol 3-phosphate + Octadecanoyl-ACP (n-C18:0ACP) → acyl carrier protein + 1,2-dioctadecanoyl-sn-glycerol 3-phosphate  (cytoplasm)
   Genes: HMPREF1401_RS02690

134. glycerol-3-phosphate acyltransferase (C18:1), EC 2.3.1.15
   Glycerol 3-phosphate + cis-octadec-11-enoyl-[acyl-carrier protein] (n-C18:1) → 1-octadec-11-enoyl-sn-glycerol 3-phosphate + acyl carrier protein  (cytoplasm)
   Genes: WP_025450640.1 or (HMPREF1401_RS04575 and HMPREF1401_RS08405)

135. 1-octadec-7-enoyl-sn-glycerol 3-phosphate O-acyltransferase (n-C18:1), EC 2.3.1.51
   1-octadec-11-enoyl-sn-glycerol 3-phosphate + cis-octadec-11-enoyl-[acyl-carrier protein] (n-C18:1) → acyl carrier protein + 1,2-dioctadec-11-enoyl-sn-glycerol 3-phosphate  (cytoplasm)
   Genes: HMPREF1401_RS02690

136. Glycerol-3-Phosphate Dehydrogenase (NAD), EC 1.1.1.94
   Glycerol 3-phosphate + NAD+ ⇌ Dihydroxyacetone phosphate + H+ + NADH  (cytoplasm)
   Genes: HMPREF1401_RS07330 or HMPREF1401_RS07330

137. glycerol-3-phosphate dehydrogenase (NADP), EC 1.1.1.94
   Glycerol 3-phosphate + NADP+ → Dihydroxyacetone phosphate + H+ + NADPH  (cytoplasm)
   Genes: HMPREF1401_RS07330 or HMPREF1401_RS07330

138. glycerol-3-phosphate dehydrogenase (ubiquinone-8), EC 1.1.99.5
   Glycerol 3-phosphate + Ubiquinone-8 → Dihydroxyacetone phosphate + Ubiquinol-8  (cytoplasm)
   Genes: WP_025452589.1

139. glycerol 3 phosphate dehydrogenase FAD irreversible
   FAD + Glycerol 3-phosphate → Dihydroxyacetone phosphate + FADH2  (cytoplasm)
   Genes: WP_025452589.1

140. Phosphatidylcholine:Sterol O-Acyltransferase, EC 2.3.1.43
   cholesterol + Phosphatidylcholine → lysophosphatidylcholine + cholesterol ester  (cytoplasm)
   Genes: HMPREF1401_RS06190

141. Lysolecithin 2,3-acylmutase
   2-Acyl-Sn-Glycero-3-Phosphocholine ⇌ lysophosphatidylcholine  (cytoplasm)
   Genes: HMPREF1401_RS05760 or HMPREF1401_RS03635 or WP_001938128.1

142. anteisoheptadecanoyl-Diacylglycerol kinase, EC 2.7.1.107
   1,2-Dianteisoheptadecanoyl-sn-glycerol + ATP → ADP + H+ + 1,2-dianteisoheptadecanoyl-sn-glycerol 3-phosphate (14-methyl-hexadecanoyl, anteiso-C17)  (cytoplasm)
   Genes: WP_001279262.1 or HMPREF1401_RS10315

143. anteisopentadecanoyl-Diacylglycerol kinase, EC 2.7.1.107
   1,2-Dianteisopentadecanoyl-sn-glycerol + ATP → ADP + H+ + 1,2-dianteisopentadecanoyl-sn-glycerol 3-phosphate (12-methyl-tetradecanoyl, anteiso-C15)  (cytoplasm)
   Genes: WP_001279262.1 or HMPREF1401_RS10315

144. isoheptadecanoyl-Diacylglycerol kinase, EC 2.7.1.107
   1,2-Diisoheptadecanoyl-sn-glycerol + ATP → ADP + H+ + 1,2-diisoheptadecanoyl-sn-glycerol 3-phosphate (15-methyl-hexadecanoyl, iso-C17)  (cytoplasm)
   Genes: HMPREF1401_RS10315 or WP_001279262.1

145. isohexadecanoyl-Diacylglycerol kinase, EC 2.7.1.107
   1,2-Diisohexadecanoyl-sn-glycerol + ATP → ADP + H+ + 1,2-diisohexadecanoyl-sn-glycerol 3-phosphate (14-methyl-pentadecanoyl, iso-C16)  (cytoplasm)
   Genes: WP_001279262.1 or HMPREF1401_RS10315

146. isopentadecanoyl-Diacylglycerol kinase, EC 2.7.1.107
   1,2-Diisopentadecanoyl-sn-glycerol + ATP → ADP + H+ + 1,2-diisopentadecanoyl-sn-glycerol 3-phosphate (13-methyl-tetradecanoyl, iso-C15)  (cytoplasm)
   Genes: WP_001279262.1 or HMPREF1401_RS10315

147. isotetradecanoyl-Diacylglycerol kinase, EC 2.7.1.107
   1,2-Diisotetradecanoyl-sn-glycerol + ATP → ADP + H+ + 1,2-diisotetradecanoyl-sn-glycerol 3-phosphate (12-methyl-tridecanoyl, iso-C14)  (cytoplasm)
   Genes: WP_001279262.1 or HMPREF1401_RS10315

148. CTP:N-methylethanolamine-phosphate cytidylyltransferase
   N-methylethanolaminium phosphate(1-) + CTP + H+ ⇌ CDP-N-methylethanolamine + Diphosphate  (cytoplasm)
   Genes: HMPREF1401_RS07000

149. Phosphoethanolamine Cytidyltransferase, EC 2.7.7.14
   CTP + O-phosphonatoethanaminium(1-) + H+ → CDP-ethanolamine(1-) + Diphosphate  (cytoplasm)
   Genes: HMPREF1401_RS10390

150. Alkyl Acylglycerol Phosphoethanolamine Transferase
   1-alkyl 2-acylglycerol + CDP-ethanolamine(1-) + H+ → 1-alkyl 2-acylglycerol 3-phosphoethanolamine + CMP + H2O  (cytoplasm)
   Genes: WP_001938595.1 or HMPREF1401_RS08710

Subsystem: Glycerophospholipid metabolism